Cardiolipin Biosynthesis CL(18:2(9Z,12Z)/22:1(13Z)/22:1(13Z)/22:1(13Z)) (SMP0082021, PW083037)

Organism: Arabidopsis thaliana
Category: Metabolic

Summary
Cardiolipin (CL) is an important component of the inner mitochondrial membrane, and it is essential for the optimal function of numerous enzymes that are involved in mitochondrial energy metabolism (Wikipedia). Cardiolipin biosynthesis occurs mainly in the mitochondria. All membrane-localized enzymes are coloured dark green in the image. First, dihydroxyacetone phosphate (or glycerone phosphate) from glycolysis is used by the chloroplastic enzyme glycerol-3-phosphate dehydrogenase [NAD(+)] to synthesize sn-glycerol 3-phosphate. Second, the mitochondrial enzyme glycerol-3-phosphate acyltransferase esterifies an acyl-group to the sn-1 position of sn-glycerol 3-phosphate to form 1-acyl-sn-glycerol 3-phosphate (lysophosphatidic acid or LPA). Third, the enzyme 1-acyl-sn-glycerol-3-phosphate acyltransferase converts LPA into phosphatidic acid (PA or 1,2-diacyl-sn-glycerol 3-phosphate) by esterifying an acyl-group to the sn-2 position of the glycerol backbone. PA is then transferred to the inner mitochondrial membrane to continue cardiolipin synthesis. Fourth, magnesium-dependent phosphatidate cytidylyltransferase catalyzes the conversion of PA into CDP-diacylglycerol. Fifth, CDP-diacylglycerol--glycerol-3-phosphate 3-phosphatidyltransferase synthesizes phosphatidylglycerophosphate (PGP). Sixth, phosphatidylglycerophosphatase and protein-tyrosine phosphatase dephosphorylates PGP to form phosphatidylglycerol (PG). Last, cardiolipin synthase catalyzes the synthesis of cardiolipin by transferring a phosphatidyl group from a second CDP-diacylglycerol to PG. It requires a divalent metal cation cofactor.

Reactions
1. NADH + Dihydroxyacetone phosphate + Hydrogen Ion => NAD + Glycerol 3-phosphate; catalysed by Glycerol-3-phosphate dehydrogenase [NAD(+)], chloroplastic (DHAPRD)
2. Linoleoyl-CoA + Glycerol 3-phosphate => Coenzyme A + LPA(18:2(9Z,12Z)/0:0); catalysed by glycerol-3-phosphate acyltransferase 1 (GPAT1)
3. LPA(18:2(9Z,12Z)/0:0) + Erucoyl-CoA => Coenzyme A + PA(18:2(9Z,12Z)/22:1(13Z)); catalysed by 1-acyl-sn-glycerol-3-phosphate acyltransferase 3 (LPAT3)
4. Transport: PA(18:2(9Z,12Z)/22:1(13Z)) [Mitochondrial Outer Membrane] => PA(18:2(9Z,12Z)/22:1(13Z)) [Mitochondrial Inner Membrane]
5. Cytidine triphosphate + PA(18:2(9Z,12Z)/22:1(13Z)) => CDP-DG(18:2(9Z,12Z)/22:1(13Z)) + Pyrophosphate; catalysed by Phosphatidate cytidylyltransferase 1 (CDS1); EC 2.7.7.41
6. CDP-DG(18:2(9Z,12Z)/22:1(13Z)) + Glycerol 3-phosphate => Cytidine monophosphate + PGP(18:2(9Z,12Z)/22:1(13Z)); catalysed by CDP-diacylglycerol--glycerol-3-phosphate 3-phosphatidyltransferase 1, chloroplastic (PGP1); EC 2.7.8.5
7. Water + PGP(18:2(9Z,12Z)/22:1(13Z)) => Phosphate + PG(18:2(9Z,12Z)/22:1(13Z)); catalysed by Putative dual specificity protein phosphatase DSP8 (AT2G35680)
8. CDP-DG(22:1(13Z)/22:1(13Z)) + PG(18:2(9Z,12Z)/22:1(13Z)) => Cytidine monophosphate + CL(18:2(9Z,12Z)/22:1(13Z)/22:1(13Z)/22:1(13Z)); catalysed by Cardiolipin synthase (CMP-forming), mitochondrial (CLS)

Linked pathways
Glycolysis via Dihydroxyacetone phosphate

Proteins
Cardiolipin synthase (CMP-forming), mitochondrial (CLS, Q93YW7); Phosphatidate cytidylyltransferase 1 (CDS1, O04928); 1-acyl-sn-glycerol-3-phosphate acyltransferase 3 (LPAT3, Q9SYC8); Putative dual specificity protein phosphatase DSP8 (AT2G35680, Q9ZQP1); glycerol-3-phosphate acyltransferase 1 (GPAT1, Q9SHJ5); CDP-diacylglycerol--glycerol-3-phosphate 3-phosphatidyltransferase 1, chloroplastic (PGP1, O80952); Glycerol-3-phosphate dehydrogenase [NAD(+)] 1, chloroplastic (DHAPRD, Q9SCX9)

Metabolites
CDP-DG(18:2(9Z,12Z)/22:1(13Z)); CDP-DG(22:1(13Z)/22:1(13Z)); CL(18:2(9Z,12Z)/22:1(13Z)/22:1(13Z)/22:1(13Z)); Coenzyme A; Cytidine monophosphate; Cytidine triphosphate; Dihydroxyacetone phosphate; Erucoyl-CoA; Glycerol 3-phosphate; Hydrogen Ion; LPA(18:2(9Z,12Z)/0:0); Linoleoyl-CoA; NAD; NADH; PA(18:2(9Z,12Z)/22:1(13Z)); PG(18:2(9Z,12Z)/22:1(13Z)); PGP(18:2(9Z,12Z)/22:1(13Z)); Phosphate; Pyrophosphate; Water